One subsystem of C_beijerinckii_13821 (DriesClose/Validation-PaRMMoSaHN), a genome-scale metabolic model of an organism or community that the file does not name: 5 reactions and 3 genes.

reaction | equation | compartment | EC | gene rule | PMID
3-oxoadipate:NAD+ oxidoreductase | H+ + NADH + Maleylacetate -> NAD + 3-Oxoadipate | cytosol | 1.3.1.32 | - | -
3-oxoadipate:NADP+ oxidoreductase | H+ + NADPH + Maleylacetate -> NADP + 3-Oxoadipate | cytosol | 1.3.1.32 | - | -
vanillin:NAD oxidoreductase | H2O + NAD + Vanillin -> 2 H+ + NADH + Vanillate | cytosol | 1.2.1.67 | EGBHEG_04120 or EGBHEG_26430 or EGBHEG_26450 | -
Vanillin: NAD oxidoreductase (34dhbald) | H2O + NAD + Protocatechualdehyde <-> H+ + NADH + Protocatechuate | cytosol | 1.2.1.67 | EGBHEG_04120 or EGBHEG_26430 or EGBHEG_26450 | -
maleylacetate reductase | H+ + NADH + 5-Methylmaleylacetate -> NAD + 2-Methyl-3-oxoadipate | cytosol | 1.3.1.32 | - | -

Genes: EGBHEG_04120, EGBHEG_26430, EGBHEG_26450

Subsystem: pinoresinol degradation